# Biosynthesis of nucleotide sugars - Parabacteroides goldsteinii
KEGG pathway pgol01250
Organism: Parabacteroides goldsteinii (Prokaryotes > Bacteria > Bacteroidota > Parabacteroides)
Derived from the reference map by orthology, which does not show that the pathway is active here.
Class: Pathway map

## UDP-ManNAc3NAcA biosynthesis, UDP-GlcNAc => UDP-ManNAc3NAcA (module M01035, complete in this genome)
(1) UDP-N-acetyl-alpha-D-glucosamine => UDP-N-acetyl-2-amino-2-deoxy-D-glucuronate. UDP-N-acetyl-alpha-D-glucosamine + 2 NAD+ + H2O <=> UDP-N-acetyl-2-amino-2-deoxy-D-glucuronate + 2 NADH + 2 H+ (R00421, EC 1.1.1.136). Catalysed by UDP-N-acetyl-D-glucosamine/UDP-N-acetyl-D-galactosamine dehydrogenase: K6V26_00675, K6V26_04070, K6V26_21290.
(2) UDP-N-acetyl-2-amino-2-deoxy-D-glucuronate => UDP-2-acetamido-2-deoxy-alpha-D-ribo-hex-3-uluronate. UDP-N-acetyl-2-amino-2-deoxy-D-glucuronate + NAD+ <=> UDP-2-acetamido-2-deoxy-alpha-D-ribo-hex-3-uluronate + NADH + H+ (R10140, EC 1.1.1.335). Catalysed by UDP-N-acetyl-2-amino-2-deoxyglucuronate dehydrogenase: K6V26_21195.
(3) UDP-2-acetamido-2-deoxy-alpha-D-ribo-hex-3-uluronate => UDP-2-acetamido-3-amino-2,3-dideoxy-alpha-D-glucuronate. UDP-2-acetamido-2-deoxy-alpha-D-ribo-hex-3-uluronate + L-Glutamate <=> UDP-2-acetamido-3-amino-2,3-dideoxy-alpha-D-glucuronate + 2-Oxoglutarate (R10141, EC 2.6.1.98). Catalysed by UDP-2-acetamido-2-deoxy-ribo-hexuluronate aminotransferase: K6V26_21200.
(4) UDP-2-acetamido-3-amino-2,3-dideoxy-alpha-D-glucuronate => UDP-2,3-diacetamido-2,3-dideoxy-alpha-D-glucuronate. Acetyl-CoA + UDP-2-acetamido-3-amino-2,3-dideoxy-alpha-D-glucuronate <=> CoA + UDP-2,3-diacetamido-2,3-dideoxy-alpha-D-glucuronate (R10100, EC 2.3.1.201). Catalysed by UDP-2-acetamido-3-amino-2,3-dideoxy-glucuronate N-acetyltransferase: K6V26_16485.
(5) UDP-2,3-diacetamido-2,3-dideoxy-alpha-D-glucuronate <=> UDP-2,3-diacetamido-2,3-dideoxy-alpha-D-mannuronate (R09600, EC 5.1.3.23). Catalysed by UDP-GlcNAc3NAcA epimerase: wecB (K6V26_13515).

## CMP-KDO biosynthesis, ribulose-5P => CMP-KDO (module M00063, complete in this genome)
(1) D-Ribulose 5-phosphate => D-Arabinose 5-phosphate. D-Arabinose 5-phosphate <=> D-Ribulose 5-phosphate (R01530, EC 5.3.1.13). Catalysed by arabinose-5-phosphate isomerase: K6V26_21780.
(2) D-Arabinose 5-phosphate => 3-Deoxy-D-manno-octulosonate 8-phosphate. 3-Deoxy-D-manno-octulosonate 8-phosphate + Orthophosphate <=> Phosphoenolpyruvate + D-Arabinose 5-phosphate + H2O (R03254, EC 2.5.1.55). Catalysed by 2-dehydro-3-deoxyphosphooctonate aldolase (KDO 8-P synthase): kdsA (K6V26_05675).
(3) 3-Deoxy-D-manno-octulosonate 8-phosphate => 3-Deoxy-D-manno-octulosonate. 3-Deoxy-D-manno-octulosonate 8-phosphate + H2O <=> 3-Deoxy-D-manno-octulosonate + Orthophosphate (R03350, EC 3.1.3.45). Catalysed by 3-deoxy-D-manno-octulosonate 8-phosphate phosphatase (KDO 8-P phosphatase): K6V26_03895.
(4) 3-Deoxy-D-manno-octulosonate => CMP-3-deoxy-D-manno-octulosonate. CTP + 3-Deoxy-D-manno-octulosonate <=> Diphosphate + CMP-3-deoxy-D-manno-octulosonate (R03351, EC 2.7.7.38). Catalysed by 3-deoxy-manno-octulosonate cytidylyltransferase (CMP-KDO synthetase): kdsB (K6V26_03165).

## dTDP-L-Rha biosynthesis, Glc-1P => dTDP-L-Rha (module M00793, complete in this genome)
(1) D-Glucose 1-phosphate => dTDP-glucose. dTTP + D-Glucose 1-phosphate <=> Diphosphate + dTDP-glucose (R02328, EC 2.7.7.24). Catalysed by glucose-1-phosphate thymidylyltransferase: rfbA (K6V26_05365), rfbA (K6V26_09360), rfbA (K6V26_10690).
(2) dTDP-glucose => dTDP-4-oxo-6-deoxy-D-glucose. dTDP-glucose <=> dTDP-4-oxo-6-deoxy-D-glucose + H2O (R06513, EC 4.2.1.46). Catalysed by dTDP-glucose 4,6-dehydratase: rfbB (K6V26_05350), rfbB (K6V26_06340), K6V26_09375.
(3) dTDP-4-oxo-6-deoxy-D-glucose <=> dTDP-4-dehydro-beta-L-rhamnose (R06514, EC 5.1.3.13). Catalysed by dTDP-4-dehydrorhamnose 3,5-epimerase: rfbC (K6V26_05360), rfbC (K6V26_06335), rfbC (K6V26_09365).
(4) dTDP-4-dehydro-beta-L-rhamnose => dTDP-L-rhamnose. dTDP-L-rhamnose + NADP+ <=> dTDP-4-dehydro-beta-L-rhamnose + NADPH + H+ (R02777, EC 1.1.1.133). Catalysed by dTDP-4-dehydrorhamnose reductase: rfbD (K6V26_05355), rfbD (K6V26_09370), K6V26_24890, rfbD (K6V26_26460).

## UDP-L-FucNAc biosynthesis, UDP-GlcNAc => UDP-L-FucNAc (module M00923, complete in this genome)
(1) UDP-N-acetyl-alpha-D-glucosamine => UDP-2-acetamido-2,6-dideoxy-beta-L-arabino-hexos-4-ulose. UDP-N-acetyl-alpha-D-glucosamine <=> UDP-2-acetamido-2,6-dideoxy-beta-L-arabino-hexos-4-ulose + H2O (R09697, EC 4.2.1.115). Catalysed by UDP-N-acetylglucosamine 4,6-dehydratase: K6V26_10525, K6V26_11955.
(2) UDP-2-acetamido-2,6-dideoxy-beta-L-arabino-hexos-4-ulose <=> UDP-2-acetamido-2,6-dideoxy-beta-L-lyxo-4-hexulose (R12553, EC 1.1.1.367). Catalysed by UDP-2-acetamido-2,6-beta-L-arabino-hexul-4-ose reductase: K6V26_10520, K6V26_11950.
(3) UDP-2-acetamido-2,6-dideoxy-beta-L-lyxo-4-hexulose => UDP-2-acetamido-2,6-dideoxy-beta-L-talose. UDP-2-acetamido-2,6-dideoxy-beta-L-lyxo-4-hexulose + NADPH + H+ <=> UDP-2-acetamido-2,6-dideoxy-beta-L-talose + NADP+ (R12552, EC 1.1.1.367). Catalysed by UDP-2-acetamido-2,6-beta-L-arabino-hexul-4-ose reductase: K6V26_10520, K6V26_11950.
(4) UDP-2-acetamido-2,6-dideoxy-beta-L-talose <=> UDP-N-acetyl-beta-L-fucosamine (R10676, EC 5.1.3.28). Catalysed by UDP-N-acetyl-L-fucosamine synthase: wecB (K6V26_10515), wecB (K6V26_11945).

## UDP-GalNAcA biosynthesis, UDP-GlcNAc => UDP-GalNAcA (module M01036, complete in this genome)
(1) UDP-N-acetyl-alpha-D-glucosamine => UDP-N-acetyl-2-amino-2-deoxy-D-glucuronate. Reaction R00421 (K6V26_00675, K6V26_04070, K6V26_21290), as in step 1 of module M01035.
(2) UDP-N-acetyl-2-amino-2-deoxy-D-glucuronate <=> UDP-N-acetyl-D-galactosaminuronic acid (R08706, EC 5.1.3.45). Catalysed by UDP-N-acetylglucosamine/UDP-N-acetyl-alpha-D-glucosaminouronate 4-epimerase: K6V26_00670.
(3) From the substrate of step 1: UDP-N-acetyl-alpha-D-glucosamine <=> UDP-N-acetyl-D-galactosamine (R00418, EC 5.1.3.7). Catalysed by UDP-N-acetylglucosamine/UDP-N-acetyl-alpha-D-glucosaminouronate 4-epimerase: K6V26_00670.
(4) UDP-N-acetyl-D-galactosamine => UDP-N-acetyl-D-galactosaminuronic acid. UDP-N-acetyl-D-galactosamine + 2 NAD+ + H2O <=> UDP-N-acetyl-D-galactosaminuronic acid + 2 NADH + 2 H+ (R06894, EC 1.1.1.-). Catalysed by UDP-N-acetyl-D-glucosamine/UDP-N-acetyl-D-galactosamine dehydrogenase: K6V26_00675, K6V26_04070, K6V26_21290.

## GDP-Man biosynthesis, Man => GDP-Man (module M01015, complete in this genome)
(1) D-Mannose => D-Mannose 6-phosphate. ATP + D-Mannose <=> ADP + D-Mannose 6-phosphate (R01326, EC 2.7.1.1). Catalysed by hexokinase: K6V26_24865.
(2) D-Mannose 6-phosphate <=> D-Mannose 1-phosphate (R01818, EC 5.4.2.8). Catalysed by phosphomannomutase: glmM (K6V26_13445).
(3) D-Mannose 1-phosphate => GDP-mannose. GTP + D-Mannose 1-phosphate <=> Diphosphate + GDP-mannose (R00885, EC 2.7.7.13). Catalysed by mannose-1-phosphate guanylyltransferase: K6V26_00730, K6V26_24410.

## GDP-L-Fuc biosynthesis, GDP-Man => GDP-L-Fuc (module M01016, complete in this genome)
(1) GDP-mannose => GDP-4-dehydro-6-deoxy-D-mannose. GDP-mannose <=> GDP-4-dehydro-6-deoxy-D-mannose + H2O (R00888, EC 4.2.1.47). Catalysed by GDPmannose 4,6-dehydratase: gmd (K6V26_10680).
(2) GDP-4-dehydro-6-deoxy-D-mannose => GDP-L-fucose. GDP-L-fucose + NADP+ <=> GDP-4-dehydro-6-deoxy-D-mannose + NADPH + H+ (R05692, EC 1.1.1.271). Catalysed by GDP-L-fucose synthase: K6V26_10685.

## UDP-ManNAcA biosynthesis, UDP-GlcNAc => UDP-ManNAcA (module M01014, complete in this genome)
(1) UDP-N-acetyl-alpha-D-glucosamine <=> UDP-N-acetyl-D-mannosamine (R00420, EC 5.1.3.14). Catalysed by UDP-N-acetylglucosamine 2-epimerase (non-hydrolysing): wecB (K6V26_04015), wecB (K6V26_05385), wecB (K6V26_13160).
(2) UDP-N-acetyl-D-mannosamine => UDP-N-acetyl-D-mannosaminouronate. UDP-N-acetyl-D-mannosamine + 2 NAD+ + H2O <=> UDP-N-acetyl-D-mannosaminouronate + 2 NADH + 2 H+ (R03317, EC 1.1.1.336). Catalysed by UDP-N-acetyl-D-mannosaminuronic acid dehydrogenase: wecC (K6V26_04055), wecC (K6V26_13205).

## GDP-L-Fuc biosynthesis, L-Fuc => GDP-L-Fuc (module M01001, complete in this genome)
(1) L-Fucose => L-Fucose 1-phosphate. ATP + L-Fucose <=> ADP + L-Fucose 1-phosphate (R03161, EC 2.7.1.52). Catalysed by fucokinase / fucose-1-phosphate guanylyltransferase: fkp (K6V26_04000).
(2) L-Fucose 1-phosphate => GDP-L-fucose. GTP + L-Fucose 1-phosphate <=> Diphosphate + GDP-L-fucose (R01951, EC 2.7.7.30). Catalysed by fucokinase / fucose-1-phosphate guanylyltransferase: fkp.

## GDP-DDmanHep biosynthesis, sedoheptulose-7P => GDP-DDmanHep (module M01028, partly present)
(1) Sedoheptulose 7-phosphate <=> D-glycero-alpha-D-manno-Heptose 7-phosphate (R09769, EC 5.3.1.28). Catalysed by D-sedoheptulose 7-phosphate isomerase: K6V26_21090.
(2) D-glycero-alpha-D-manno-Heptose 7-phosphate => D-glycero-alpha-D-manno-Heptose 1,7-bisphosphate. D-glycero-alpha-D-manno-Heptose 7-phosphate + ATP <=> D-glycero-alpha-D-manno-Heptose 1,7-bisphosphate + ADP (R09770, EC 2.7.1.168). Catalysed by D-glycero-alpha-D-manno-heptose-7-phosphate kinase: K6V26_21085.
(3) D-glycero-alpha-D-manno-Heptose 1,7-bisphosphate => D-glycero-alpha-D-manno-Heptose 1-phosphate. D-glycero-alpha-D-manno-Heptose 1,7-bisphosphate + H2O <=> D-glycero-alpha-D-manno-Heptose 1-phosphate + Orthophosphate (R09771, EC 3.1.3.83). Catalysed by D-glycero-D-manno-heptose 1,7-bisphosphate phosphatase: K6V26_21100.
(4) D-glycero-alpha-D-manno-Heptose 1-phosphate => GDP-D-glycero-alpha-D-manno-heptose. Reaction R09772. No gene is listed for this step.

## UDP-Glc biosynthesis, Glc => UDP-Glc (module M00549, partly present)
(1) alpha-D-Glucose => alpha-D-Glucose 6-phosphate. ATP + alpha-D-Glucose <=> ADP + alpha-D-Glucose 6-phosphate (R01786, EC 2.7.1.1, 2.7.1.2). Catalysed by hexokinase: K6V26_24865; glucokinase: K6V26_03400, K6V26_12025, K6V26_17300.
(2) alpha-D-Glucose 6-phosphate => D-Glucose 1-phosphate. D-Glucose 1-phosphate <=> alpha-D-Glucose 6-phosphate (R00959, EC 5.4.2.2). Catalysed by phosphoglucomutase: K6V26_01240.
(3) D-Glucose 1-phosphate => UDP-glucose. Reaction R00289. No gene is listed for this step.

## UDP-Xyl/L-Ara biosynthesis, UDP-Glc => UDP-Xyl => UDP-L-Ala (module M00997, partly present)
(1) UDP-glucose => UDP-glucuronate. UDP-glucose + H2O + 2 NAD+ <=> UDP-glucuronate + 2 NADH + 2 H+ (R00286, EC 1.1.1.22). Catalysed by UDPglucose 6-dehydrogenase: K6V26_11420, K6V26_21185.
(2) UDP-glucuronate => UDP-D-xylose. UDP-glucuronate <=> UDP-D-xylose + CO2 (R01384, EC 4.1.1.35). Catalysed by UDP-glucuronate decarboxylase: K6V26_07335, K6V26_11415, K6V26_21190.
(3) UDP-D-xylose <=> UDP-L-arabinose. Reaction R01473. No gene is listed for this step.

## Further reactions
UDP-N-acetyl-alpha-D-glucosamine => UDP-N-acetyl-3-(1-carboxyvinyl)-D-glucosamine. Phosphoenolpyruvate + UDP-N-acetyl-alpha-D-glucosamine <=> UDP-N-acetyl-3-(1-carboxyvinyl)-D-glucosamine + Orthophosphate (R00660, EC 2.5.1.7). Catalysed by UDP-N-acetylglucosamine 1-carboxyvinyltransferase: murA (K6V26_14605).
UDP-N-acetyl-3-(1-carboxyvinyl)-D-glucosamine => UDP-N-acetylmuramate. UDP-N-acetylmuramate + NAD+ <=> UDP-N-acetyl-3-(1-carboxyvinyl)-D-glucosamine + NADH + H+ (R03191, EC 1.3.1.98). Catalysed by UDP-N-acetylmuramate dehydrogenase: murB (K6V26_05775).
UDP-N-acetyl-3-(1-carboxyvinyl)-D-glucosamine => UDP-N-acetylmuramate. UDP-N-acetylmuramate + NADP+ <=> UDP-N-acetyl-3-(1-carboxyvinyl)-D-glucosamine + NADPH + H+ (R03192, EC 1.3.1.98). Catalysed by UDP-N-acetylmuramate dehydrogenase: murB.
Sedoheptulose 7-phosphate <=> D-glycero-beta-D-manno-Heptose 7-phosphate (R05645, EC 5.3.1.28). Catalysed by D-sedoheptulose 7-phosphate isomerase: K6V26_21090.
D-glycero-beta-D-manno-Heptose 1,7-bisphosphate => D-glycero-beta-D-manno-Heptose 1-phosphate. D-glycero-beta-D-manno-Heptose 1,7-bisphosphate + H2O <=> D-glycero-beta-D-manno-Heptose 1-phosphate + Orthophosphate (R05647, EC 3.1.3.82). Catalysed by D-glycero-D-manno-heptose 1,7-bisphosphate phosphatase: K6V26_21100.
D-Fructose 6-phosphate <=> D-Mannose 6-phosphate. D-Mannose 6-phosphate <=> D-Fructose 6-phosphate (R00772, EC 5.3.1.8). Catalysed by mannose-6-phosphate isomerase: K6V26_05900.
alpha-D-Galactose => alpha-D-Galactose 1-phosphate. ATP + alpha-D-Galactose <=> ADP + alpha-D-Galactose 1-phosphate (R01092, EC 2.7.1.6). Catalysed by galactokinase: galK (K6V26_12545).
UDP-glucose <=> UDP-alpha-D-galactose (R00291, EC 5.1.3.2). Catalysed by UDP-glucose 4-epimerase: galE (K6V26_03105).
alpha-D-Glucose 6-phosphate <=> D-Fructose 6-phosphate (R13199, EC 5.3.1.9). Catalysed by glucose-6-phosphate isomerase: K6V26_03805.
D-Fructose => D-Fructose 6-phosphate. ATP + D-Fructose <=> ADP + D-Fructose 6-phosphate (R00760, EC 2.7.1.1, 2.7.1.4). Catalysed by hexokinase: K6V26_24865; fructokinase: K6V26_04700, K6V26_21785, K6V26_25305.
D-Glucosamine => D-Glucosamine 6-phosphate. ATP + D-Glucosamine <=> ADP + D-Glucosamine 6-phosphate (R01961, EC 2.7.1.1). Catalysed by hexokinase: K6V26_24865.

## Modules complete in this genome
CMP-KDO biosynthesis, ribulose-5P => CMP-KDO (M00063)
dTDP-L-Rha biosynthesis, Glc-1P => dTDP-L-Rha (M00793)
UDP-L-FucNAc biosynthesis, UDP-GlcNAc => UDP-L-FucNAc (M00923)
GDP-L-Fuc biosynthesis, GDP-Man => GDP-L-Fuc (M01016)
UDP-GalNAcA biosynthesis, UDP-GlcNAc => UDP-GalNAcA (M01036)
UDP-ManNAc3NAcA biosynthesis, UDP-GlcNAc => UDP-ManNAc3NAcA (M01035)
UDP-ManNAcA biosynthesis, UDP-GlcNAc => UDP-ManNAcA (M01014)
GDP-Man biosynthesis, Man => GDP-Man (M01015)
GDP-L-Fuc biosynthesis, L-Fuc => GDP-L-Fuc (M01001)
GDP-Man biosynthesis, Fru-6P => GDP-Man (M01000)
